Cardiolipin Biosynthesis CL(18:2(9Z,12Z)/14:0/20:3(11Z,14Z,17Z)/20:2(11Z,14Z)) (SMP0656551)

Organism: Rattus norvegicus
Category: Metabolite Pathway / Metabolic
Propagated by homology from SMP0216745

Summary
Cardiolipin (CL) is an important component of the inner mitochondrial membrane where it constitutes about 20% of the total lipid composition. It is essential for the optimal function of numerous enzymes that are involved in mitochondrial energy metabolism (Wikipedia). Cardiolipin biosynthesis occurs mainly in the mitochondria, but there also exists an alternative synthesis route for CDP-diacylglycerol that takes place in the endoplasmic reticulum. This second route may supplement this pathway. All membrane-localized enzymes are coloured dark green in the image. First, dihydroxyacetone phosphate (or glycerone phosphate) from glycolysis is used by the cytosolic enzyme glycerol-3-phosphate dehydrogenase [NAD(+)] to synthesize sn-glycerol 3-phosphate. Second, the mitochondrial outer membrane enzyme glycerol-3-phosphate acyltransferase esterifies an acyl-group to the sn-1 position of sn-glycerol 3-phosphate to form 1-acyl-sn-glycerol 3-phosphate (lysophosphatidic acid or LPA). Third, the enzyme 1-acyl-sn-glycerol-3-phosphate acyltransferase converts LPA into phosphatidic acid (PA or 1,2-diacyl-sn-glycerol 3-phosphate) by esterifying an acyl-group to the sn-2 position of the glycerol backbone. PA is then transferred to the inner mitochondrial membrane to continue cardiolipin synthesis. Fourth, magnesium-dependent phosphatidate cytidylyltransferase catalyzes the conversion of PA into CDP-diacylglycerol. Fifth, CDP-diacylglycerol--glycerol-3-phosphate 3-phosphatidyltransferase synthesizes phosphatidylglycerophosphate (PGP). Sixth, phosphatidylglycerophosphatase and protein-tyrosine phosphatase dephosphorylates PGP to form phosphatidylglycerol (PG). Last, cardiolipin synthase catalyzes the synthesis of cardiolipin by transferring a phosphatidyl group from a second CDP-diacylglycerol to PG. It requires a divalent metal cation cofactor.

References
PMID 15057822, PMID 22673903, PMID 15489334, PMID 15632090